A KEGG organism pathway
Organism: Thermoanaerobacterium thermosaccharolyticum M0795 (Prokaryotes > Bacteria > Clostridia > Thermoanaerobacterium)
The steps and any description are KEGG's general ones. This genome's genes are matched to them by orthology.

Interactions and regulation (reference wiring, genes placed by orthology):
- Key: -> activation, -| inhibition, => induced expression, =| repressed expression, --- binding, -+- dissociation, ..> indirect effect, -/- lost interaction, ... state change.
- Thethe_01397 [cheA] -> Thethe_01407 [cheY] (phosphorylation)
- Thethe_01407 [cheY] ..> the complex of Thethe_01408 [fliN] + Thethe_01409 [fliM] + Thethe_01419 [fliG]
- Thethe_01407 [cheY] -+- Thethe_01395 [cheC]
- Thethe_01395 [cheC] --- Thethe_01394 [cheD]
- Thethe_01394 [cheD] -> Thethe_02313 [mcp]/Thethe_02551 [mcp]/Thethe_02740 [mcp]
- Thethe_02313 [mcp]/Thethe_02551 [mcp]/Thethe_02740 [mcp] -> the complex of Thethe_01396 [cheW]/Thethe_01539 [cheW] + Thethe_01397 [cheA]
- the complex of Thethe_01408 [fliN] + Thethe_01409 [fliM] + Thethe_01419 [fliG] ..> the complex of Thethe_02228 [motA] + Thethe_02227 [motB]
- Thethe_01330 [cheR] -> Thethe_02313 [mcp]/Thethe_02551 [mcp]/Thethe_02740 [mcp] (methylation, inhibition)
- Thethe_01408 [fliN] -| Thethe_01407 [cheY] (dephosphorylation)
- D-Ribose -> Thethe_00909 [rbsB]

Genes:
- Thethe_02313: methyl-accepting chemotaxis protein [K03406]
- Thethe_02551: methyl-accepting chemotaxis protein [K03406]
- Thethe_02740: methyl-accepting chemotaxis protein [K03406]
- Thethe_00909: monosaccharide ABC transporter substrate-binding protein, CUT2 family [K10439]
- Thethe_01397: chemotaxis protein histidine kinase-like protein [K03407; EC 2.7.13.3]
- Thethe_01396: chemotaxis signal transduction protein [K03408]
- Thethe_01539: chemotaxis signal transduction protein [K03408]
- Thethe_01407: response regulator with CheY-like receiver, AAA-type ATPase, and DNA-binding domains [K03413]
- Thethe_01395: chemotaxis protein CheC, inhibitor of MCP methylation [K03410]
- Thethe_01394: chemotaxis protein [K03411; EC 3.5.1.44]
- Thethe_01330: methylase of chemotaxis methyl-accepting protein [K00575; EC 2.1.1.80]
- Thethe_01419: flagellar motor switch protein FliG [K02410]
- Thethe_01409: flagellar motor switch protein FliM [K02416]
- Thethe_01408: flagellar motor switch protein FliN [K02417]
- Thethe_02228: flagellar motor component [K02556]
- Thethe_02227: flagellar motor protein [K02557]

This pathway is Bacterial chemotaxis - Thermoanaerobacterium thermosaccharolyticum M0795.
KEGG pathway tto02030
Class: Cellular Processes > Cell motility
